One subsystem of Model Exported from COBRA Toolbox (emilpaulitz/PCM), a genome-scale metabolic model of an organism or community that the file does not name: 11 reactions and 14 genes.

1. (S)-malate:NAD+ oxidoreductase, EC 1.1.1.37
   NAD+ + Malate <=> NADH + Oxaloacetate + H+, proton  (chloroplast)
   Genes: ATBay_0_3G43560

2. D-glyceraldehyde-3-phosphate:NAD+ oxidoreductase (phosphorylating), EC 1.2.1.12, 1.2.1.59
   NAD+ + Orthophosphate + Glyceraldehyde 3-phosphate <=> NADH + H+, proton + 3-Phospho-D-glyceroyl phosphate  (chloroplast)
   Genes: ATBay_0_1G25230 or ATBay_0_1G71840

3. D-fructose-1,6-bisphosphate D-glyceraldehyde-3-phosphate-lyase (glycerone-phosphate-forming), EC 4.1.2.13
   Fructose 1,6-bisphosphate <=> 4 H+, proton + glycerone phosphate + Glyceraldehyde 3-phosphate  (chloroplast)
   Genes: ATBay_0_2G10100 or ATBay_0_2G21300 or ATBay_0_4G45940

4. D-glyceraldehyde-3-phosphate aldose-ketose-isomerase, EC 5.3.1.1
   Glyceraldehyde 3-phosphate <=> glycerone phosphate  (chloroplast)
   Genes: ATBay_0_2G21140

5. ATP:3-phospho-D-glycerate 1-phosphotransferase, EC 2.7.2.3
   Adenosine 5-triphosphate + 3-Phosphoglycerate <=> Adenosine 5-diphosphate + 3-Phospho-D-glyceroyl phosphate  (chloroplast)
   Genes: ATBay_0_1G51670 or ATBay_0_3G21650

6. 2-phospho-D-glycerate hydro-lyase (phosphoenolpyruvate-forming), EC 4.2.1.11
   2-Phosphoglycerate <=> H2O, water + Phosphoenolpyruvate  (chloroplast)
   Genes: ATBay_0_1G66680

7. D-Fructose-1,6-bisphosphate 1-phosphohydrolase, EC 3.1.3.11
   H2O, water + Fructose 1,6-bisphosphate => Orthophosphate + 2 H+, proton + D-Fructose 6-phosphate  (chloroplast)
   Genes: ATBay_0_3G49910

8. alpha-D-Glucose 6-phosphate ketol-isomerase, EC 5.3.1.9
   alpha-D-Glucose 6-phosphate <=> D-Fructose 6-phosphate  (chloroplast)
   Genes: ATBay_0_4G31590

9. ATP:pyruvate,water phosphotransferase, EC 2.7.9.2
   H2O, water + Adenosine 5-triphosphate + Pyruvate => Orthophosphate + Adenosine 5-monophosphate + Phosphoenolpyruvate + 2 H+, proton  (chloroplast)
   Note: Evidence and GPR from Uniprot or BRENDA

10. D-phosphoglycerate 2,3-phosphomutase, EC 5.4.2.11, 5.4.2.12
   2-Phosphoglycerate <=> 3-Phosphoglycerate  (chloroplast)
   Genes: ATBay_0_1G30770 or ATBay_0_1G70410

11. (S)-malate:NAD+ oxidoreductase (decarboxylating), EC 1.1.1.38, 1.1.1.39
   NAD+ + Malate => NADH + CO2, carbon dioxide + Pyruvate  (chloroplast)
   Note: Imported from aragem model, gpr from Uniprot

Subsystem: MetaCyc:gluconeogenesis I